Lysine biosynthesis in Lactobacillus hamsteri DSM 5661 = JCM 6256
Subsystem of Lactobacillus hamsteri DSM 5661 = JCM 6256 (Tjmoutinho/Lactobacillus), a genome-scale metabolic model of Lactobacillus hamsteri DSM 5661 = JCM 6256. It holds 7 reactions and 4 genes.
The model file names no subsystems; reactions are grouped by the subsystem or pathway that their identifiers have in BiGG, VMH, KEGG or MetaCyc, so a group may be only a fragment of its pathway.

reaction | equation | compartment | EC | gene rule | PMID
N6-Acetyl-LL-2,6-diaminoheptanedioate amidohydrolase | H2O + N-acetyl-LL-2,6-diaminopimelate ⇌ Acetate + LL-2,6-Diaminopimelate | cytosol | 3.5.1.47 | 1423754_._3_._peg_._188 | -
LL-2,6-Diaminoheptanedioate 2-epimerase | LL-2,6-Diaminopimelate ⇌ meso-2,6-Diaminopimelate | cytosol | 5.1.1.7 | 1423754_._3_._peg_._192 | -
meso-2,6-diaminoheptanedioate carboxy-lyase (L-lysine-forming) | H+ + meso-2,6-Diaminopimelate → CO2 + L-Lysine | cytosol | 4.1.1.20 | 1423754_._3_._peg_._190 | -
UDP-N-acetylmuramoyl-L-alanyl-D-glutamate:(L)-meso-2,6-diaminoheptanedioate gamma-ligase (ADP-forming) | ATP + meso-2,6-Diaminopimelate + UDP-N-acetylmuramoyl-L-alanyl-D-glutamate → ADP + Phosphate + H+ + UDP-N-acetylmuramoyl-L-alanyl-D-gamma-glutamyl-meso-2-6-diaminopimelate | cytosol | 6.3.2.13 | - | -
UDP-N-acetylmuramoyl-L-alanyl-D-glutamyl-meso-2,6-diaminoheptanedioate:D-alanyl-D-alanine ligase(ADP-forming) | ATP + Ala-Ala + UDP-N-acetylmuramoyl-L-alanyl-D-gamma-glutamyl-meso-2-6-diaminopimelate → ADP + Phosphate + H+ + UDP-N-acetylmuramoyl-L-alanyl-D-glutamyl-6-carboxy-L-lysyl-D-alanyl- D-alanine | cytosol | 6.3.2.10, 6.3.2.15 | - | -
rxn03012 | L-2-Amino-6-oxopimelate → H2O + H+ + tetrahydrodipicolinate | cytosol | 3.5.99.- | - | -
Acetyl-CoA:L-2,3,4,5-tetrahydrodipicolinate N2-acetyltransferase | H2O + Acetyl-CoA + tetrahydrodipicolinate ⇌ CoA + L-2-Acetamido-6-oxopimelate | cytosol | 2.3.1.89 | 1423754_._3_._peg_._189 | -